Glyoxylate and dicarboxylate metabolism in Staphylococcus aureus subsp aureus 21318
Subsystem of AGORA2 Staphylococcus aureus subsp aureus 21318, a genome-scale metabolic model of Staphylococcus aureus subsp aureus 21318, version 2.01. It holds 6 reactions and 9 genes.

reaction | equation | compartment | EC | gene rule | PMID
FDH: Formate Dehydrogenase | Formate + NAD+ -> CO2 + NADH | cytosol | 1.2.1.2 | SA21318_2745 or SA21318_0368 or SA21318_2717 | -
GLFRDO: glu-L[c]:ferredoxin oxidoreductase (transaminating) | Oxidized ferredoxin + 2 L-glutamate <-> 2-Oxoglutarate + Reduced ferredoxin + L-glutamine | cytosol | 1.4.7.1 | SA21318_1329 | -
GLXO1: Glyoxylate Oxidase | glyoxylate + H2O + NAD+ -> 2 H+ + NADH + oxalate(2-) | cytosol | - | SA21318_2558 or SA21318_1026 | -
GLYCLTDx: Glycolate dehydrogenase (NAD) | glyoxylate + H+ + NADH -> glycolate + NAD+ | cytosol | 1.1.1.26 | (SA21318_2740 or SA21318_1270) and (SA21318_1270 or SA21318_2740) | -
GLYCLTDy: Glycolate Dehydrogenase (NADP) | glyoxylate + H+ + NADPH -> glycolate + NADP+ | cytosol | 1.1.1.79 | (SA21318_1270 or SA21318_2740) and (SA21318_1270 or SA21318_2740) | -
PGLYCP: Phosphoglycolate Phosphatase | 2-phosphonatoglycolate(3-) + H2O -> glycolate + phosphate | cytosol | 3.1.3.18 | SA21318_2756 | -